A KEGG organism pathway
Organism: Citrobacter amalonaticus Y19 (Prokaryotes > Bacteria > Enterobacteria > Citrobacter) (part 3 of 3)
The steps and any description are KEGG's general ones. This genome's genes are matched to them by orthology.

Further reactions:
- N-Acetyl-L-glutamate 5-semialdehyde <=> N-Acetyl-L-glutamate 5-phosphate. N-Acetyl-L-glutamate 5-semialdehyde + Orthophosphate + NADP+ <=> N-Acetyl-L-glutamate 5-phosphate + NADPH + H+ (R03443, EC 1.2.1.38). Catalysed by N-acetyl-gamma-glutamyl-phosphate reductase: F384_21750.
- L-Ornithine <=> Putrescine. L-Ornithine <=> Putrescine + CO2 (R00670, EC 4.1.1.17). Catalysed by ornithine decarboxylase: F384_03065, F384_25795.
- sn-Glycerol 3-phosphate <=> Glycerone phosphate. sn-Glycerol 3-phosphate + NAD+ <=> Glycerone phosphate + NADH + H+ (R00842, EC 1.1.1.94). Catalysed by glycerol-3-phosphate dehydrogenase (NAD(P)+): F384_19505.
- sn-Glycerol 3-phosphate <=> Glycerone phosphate. sn-Glycerol 3-phosphate + NADP+ <=> Glycerone phosphate + NADPH + H+ (R00844, EC 1.1.1.94). Catalysed by glycerol-3-phosphate dehydrogenase (NAD(P)+): F384_19505.
- sn-Glycerol 3-phosphate <=> Glycerone phosphate. sn-Glycerol 3-phosphate + FAD <=> Glycerone phosphate + FADH2 (R00848, EC 1.1.5.3). Catalysed by glycerol-3-phosphate dehydrogenase: glpA (F384_12005), glpD (F384_18605); glycerol-3-phosphate dehydrogenase subunit B: F384_12010; glycerol-3-phosphate dehydrogenase subunit C: glpC (F384_12015).
- sn-Glycerol 3-phosphate <=> 1-Acyl-sn-glycerol 3-phosphate. sn-Glycerol 3-phosphate + Acyl-CoA <=> 1-Acyl-sn-glycerol 3-phosphate + CoA (R00851, EC 2.3.1.15). Catalysed by glycerol-3-phosphate O-acyltransferase: F384_22290.
- sn-Glycerol 3-phosphate <=> 1-Acyl-sn-glycerol 3-phosphate. Acyl phosphate + sn-Glycerol 3-phosphate <=> 1-Acyl-sn-glycerol 3-phosphate + Orthophosphate (R12241, EC 2.3.1.275). Catalysed by acyl phosphate:glycerol-3-phosphate acyltransferase: F384_24980.
- D-Ribulose 5-phosphate <=> D-Xylulose 5-phosphate (R01529, EC 5.1.3.1). Catalysed by ribulose-phosphate 3-epimerase: F384_16555, F384_18400.
- 2-Polyprenyl-6-methoxyphenol <=> 2-Polyprenyl-6-methoxy-1,4-benzoquinone. 2-Polyprenyl-6-methoxyphenol + Oxygen <=> 2-Polyprenyl-6-methoxy-1,4-benzoquinone + H2O (R08773, EC 1.14.13.-). Catalysed by 2-octaprenyl-6-methoxyphenol hydroxylase: F384_16015.
- 2-Polyprenyl-6-methoxy-1,4-benzoquinone <=> 2-Polyprenyl-3-methyl-6-methoxy-1,4-benzoquinone. 2-Polyprenyl-6-methoxy-1,4-benzoquinone + S-Adenosyl-L-methionine <=> 2-Polyprenyl-3-methyl-6-methoxy-1,4-benzoquinone + S-Adenosyl-L-homocysteine (R08774). Catalysed by demethylmenaquinone methyltransferase / 2-methoxy-6-polyprenyl-1,4-benzoquinol methylase: ubiE.
- 2-Polyprenyl-3-methyl-6-methoxy-1,4-benzoquinone <=> 2-Polyprenyl-3-methyl-5-hydroxy-6-methoxy-1,4-benzoquinone. 2-Polyprenyl-3-methyl-6-methoxy-1,4-benzoquinone + Reduced acceptor + Oxygen <=> 2-Polyprenyl-3-methyl-5-hydroxy-6-methoxy-1,4-benzoquinone + Acceptor + H2O (R08775, EC 1.14.13.-). Catalysed by 3-demethoxyubiquinol 3-hydroxylase: ubiF.
- D-Fructose 6-phosphate <=> D-Fructose 1,6-bisphosphate. ATP + D-Fructose 6-phosphate <=> ADP + D-Fructose 1,6-bisphosphate (R00756, EC 2.7.1.11). Catalysed by 6-phosphofructokinase 1: F384_21125, F384_21490; 6-phosphofructokinase 2: F384_06030.
- D-Fructose 1,6-bisphosphate <=> Glycerone phosphate + D-Glyceraldehyde 3-phosphate (R01068, EC 4.1.2.13). Catalysed by fructose-bisphosphate aldolase, class II: F384_01710, F384_21140, F384_25980; fructose-bisphosphate aldolase, class I: F384_11230.
- D-Glyceraldehyde 3-phosphate <=> Glycerone phosphate (R01015, EC 5.3.1.1). Catalysed by triosephosphate isomerase (TIM): F384_21535.
- D-Glyceraldehyde 3-phosphate <=> 3-Phospho-D-glyceroyl phosphate. D-Glyceraldehyde 3-phosphate + Orthophosphate + NAD+ <=> 3-Phospho-D-glyceroyl phosphate + NADH + H+ (R01061, EC 1.2.1.12). Catalysed by glyceraldehyde 3-phosphate dehydrogenase (phosphorylating): F384_05765, F384_07590.
- D-Glyceraldehyde 3-phosphate + D-Fructose 6-phosphate <=> D-Erythrose 4-phosphate + D-Xylulose 5-phosphate. D-Fructose 6-phosphate + D-Glyceraldehyde 3-phosphate <=> D-Erythrose 4-phosphate + D-Xylulose 5-phosphate (R01067, EC 2.2.1.1). Catalysed by transketolase: F384_02555, F384_02560, F384_09925, F384_12270, F384_12275, F384_13615, F384_25935.
- D-Glyceraldehyde 3-phosphate + Sedoheptulose 7-phosphate <=> D-Xylulose 5-phosphate + D-Ribose 5-phosphate. Sedoheptulose 7-phosphate + D-Glyceraldehyde 3-phosphate <=> D-Ribose 5-phosphate + D-Xylulose 5-phosphate (R01641, EC 2.2.1.1). Catalysed by transketolase: F384_02555, F384_02560, F384_09925, F384_12270, F384_12275, F384_13615, F384_25935.
- D-Ribose 5-phosphate <=> 5-Phospho-alpha-D-ribose 1-diphosphate. ATP + D-Ribose 5-phosphate <=> AMP + 5-Phospho-alpha-D-ribose 1-diphosphate (R01049, EC 2.7.6.1). Catalysed by ribose-phosphate pyrophosphokinase: F384_08340.
- D-Ribose 5-phosphate <=> D-Ribulose 5-phosphate (R01056, EC 5.3.1.6). Catalysed by ribose 5-phosphate isomerase A: F384_16045; ribose 5-phosphate isomerase B: F384_08635.
- D-Glyceraldehyde 3-phosphate + Sedoheptulose 7-phosphate <=> D-Erythrose 4-phosphate + D-Fructose 6-phosphate. Sedoheptulose 7-phosphate + D-Glyceraldehyde 3-phosphate <=> D-Erythrose 4-phosphate + D-Fructose 6-phosphate (R08575, EC 2.2.1.2). Catalysed by transaldolase: F384_00040, F384_09930, F384_13610.
- D-Fructose 6-phosphate <=> D-Fructose 1,6-bisphosphate. D-Fructose 1,6-bisphosphate + H2O <=> D-Fructose 6-phosphate + Orthophosphate (R00762, EC 3.1.3.11). Catalysed by fructose-1,6-bisphosphatase II: F384_21555, F384_25955; fructose-1,6-bisphosphatase I: F384_24350.
- 2-Oxoadipate <=> Glutaryl-CoA. 2-Oxoadipate + CoA + NAD+ <=> Glutaryl-CoA + CO2 + NADH + H+ (R01933, EC 1.2.1.-). Catalysed by dihydrolipoyl dehydrogenase: F384_00585; 2-oxoglutarate dehydrogenase E2 component (dihydrolipoamide succinyltransferase): F384_03190.
- Indole <=> L-Tryptophan. L-Serine + Indole <=> L-Tryptophan + H2O (R00674, EC 4.2.1.20). Catalysed by tryptophan synthase alpha chain: F384_08090; tryptophan synthase beta chain: F384_08085.
- Shikimate <=> 3-Dehydroshikimate. Shikimate + NAD+ <=> 3-Dehydroshikimate + NADH + H+ (R06847, EC 1.1.1.282). Catalysed by quinate/shikimate dehydrogenase: F384_06180.
- L-Arginine <=> L-Citrulline. L-Arginine + H2O <=> L-Citrulline + Ammonia (R00552, EC 3.5.3.6). Catalysed by arginine deiminase: F384_24525.
- L-Arginine <=> Agmatine. L-Arginine <=> Agmatine + CO2 (R00566, EC 4.1.1.19). Catalysed by arginine decarboxylase: F384_22950; arginine decarboxylase: F384_25920.
- Agmatine <=> Putrescine. Agmatine + H2O <=> Putrescine + Urea (R01157, EC 3.5.3.11). Catalysed by agmatinase: F384_25925.
- Prephenate <=> 3-(4-Hydroxyphenyl)pyruvate. Prephenate + NAD+ <=> 3-(4-Hydroxyphenyl)pyruvate + CO2 + NADH + H+ (R01728, EC 1.3.1.12). Catalysed by chorismate mutase / prephenate dehydrogenase: tyrA.
- Isocitrate <=> Oxalosuccinate. Isocitrate + NADP+ <=> Oxalosuccinate + NADPH + H+ (R01899, EC 1.1.1.42). Catalysed by isocitrate dehydrogenase: F384_05630.
- Oxalosuccinate <=> 2-Oxoglutarate. Oxalosuccinate <=> 2-Oxoglutarate + CO2 (R00268, EC 1.1.1.42). Catalysed by isocitrate dehydrogenase: F384_05630.
- (S)-Malate <=> Oxaloacetate. (S)-Malate + Quinone <=> Oxaloacetate + Hydroquinone (R00361, EC 1.1.5.4). Catalysed by malate dehydrogenase (quinone): F384_11855.
- (S)-Malate <=> Fumarate. (S)-Malate <=> Fumarate + H2O (R01082, EC 4.2.1.2). Catalysed by fumarate hydratase D: F384_06305, F384_27235; fumarate hydratase, class I: F384_03265, F384_06630, F384_22960; fumarate hydratase, class II: fumC (F384_06635); fumarate hydratase E: F384_25960.
- D-Glucose 1-phosphate <=> alpha-D-Glucose 6-phosphate (R00959, EC 5.4.2.2). Catalysed by phosphoglucomutase: F384_03050.
- alpha-D-Glucose 6-phosphate <=> beta-D-Glucose 6-phosphate (R02739, EC 5.1.3.15, 5.3.1.9). Catalysed by glucose-6-phosphate 1-epimerase: F384_05760; glucose-6-phosphate isomerase: pgi (F384_22220); glucose-6-phosphate isomerase, archaeal: F384_00125, F384_00130.
- beta-D-Glucose 6-phosphate <=> D-Glucono-1,5-lactone 6-phosphate. beta-D-Glucose 6-phosphate + NADP+ <=> D-Glucono-1,5-lactone 6-phosphate + NADPH + H+ (R02736, EC 1.1.1.363, 1.1.1.49). Catalysed by glucose-6-phosphate 1-dehydrogenase: F384_08945.
- D-Glucono-1,5-lactone 6-phosphate <=> 6-Phospho-D-gluconate. D-Glucono-1,5-lactone 6-phosphate + H2O <=> 6-Phospho-D-gluconate (R02035, EC 3.1.1.31). Catalysed by 6-phosphogluconolactonase: F384_03495, F384_16655.
- 6-Phospho-D-gluconate <=> D-Ribulose 5-phosphate. 6-Phospho-D-gluconate + NADP+ <=> D-Ribulose 5-phosphate + CO2 + NADPH + H+ (R01528, EC 1.1.1.44). Catalysed by 6-phosphogluconate dehydrogenase: F384_10930.
- 6-Phospho-D-gluconate <=> D-Ribulose 5-phosphate. 6-Phospho-D-gluconate + NAD+ <=> D-Ribulose 5-phosphate + CO2 + NADH + H+ (R10221, EC 1.1.1.343). Catalysed by 6-phosphogluconate dehydrogenase: F384_10930.
- beta-D-Glucose 6-phosphate <=> D-Glucono-1,5-lactone 6-phosphate. beta-D-Glucose 6-phosphate + NAD+ <=> D-Glucono-1,5-lactone 6-phosphate + NADH + H+ (R10907, EC 1.1.1.363). Catalysed by glucose-6-phosphate 1-dehydrogenase: F384_08945.
- alpha-D-Glucose 6-phosphate <=> beta-D-Fructose 6-phosphate (R02740, EC 5.3.1.9). Catalysed by glucose-6-phosphate isomerase: pgi; glucose-6-phosphate isomerase, archaeal: F384_00125, F384_00130.
- alpha-D-Glucose 6-phosphate <=> D-Fructose 6-phosphate (R13199, EC 5.3.1.9). Catalysed by glucose-6-phosphate isomerase: pgi; glucose-6-phosphate isomerase, archaeal: F384_00125, F384_00130.
- D-Glucose 1-phosphate <=> D-Glucose 6-phosphate (R08639, EC 5.4.2.2). Catalysed by phosphoglucomutase: F384_03050.
- D-Glucose 6-phosphate <=> D-Glucose. ATP + D-Glucose <=> ADP + D-Glucose 6-phosphate (R00299, EC 2.7.1.2). Catalysed by glucokinase: glk (F384_13270).
- D-Gluconic acid <=> 6-Phospho-D-gluconate. ATP + D-Gluconic acid <=> ADP + 6-Phospho-D-gluconate (R01737, EC 2.7.1.12). Catalysed by gluconokinase: idnK (F384_16975), gntK (F384_18675).
- D-Glucose <=> D-Glucono-1,5-lactone. D-Glucose + Ubiquinone <=> D-Glucono-1,5-lactone + Ubiquinol (R06620, EC 1.1.5.2). Catalysed by quinoprotein glucose dehydrogenase: F384_00705.
- D-Glucose 6-phosphate <=> D-Fructose 6-phosphate (R00771, EC 5.3.1.9). Catalysed by glucose-6-phosphate isomerase: pgi; glucose-6-phosphate isomerase, archaeal: F384_00125, F384_00130.
- 1D-myo-Inositol 3-phosphate <=> myo-Inositol. 1D-myo-Inositol 3-phosphate + H2O <=> myo-Inositol + Orthophosphate (R01187, EC 3.1.3.25). Catalysed by myo-inositol-1(or 4)-monophosphatase: F384_13920.
- Starch <=> D-Glucose 1-phosphate. Starch + Orthophosphate <=> Amylose + D-Glucose 1-phosphate (R02111, EC 2.4.1.1). Catalysed by glycogen phosphorylase: F384_18545, F384_18635; 4-alpha-glucanotransferase: malQ (F384_18540).
- Starch <=> Maltose + Dextrin. Starch <=> Dextrin + Maltose (R02112, EC 3.2.1.1). Catalysed by alpha-amylase: F384_09425, malS (F384_19370).
- Maltodextrin <=> Maltose. Maltodextrin + H2O <=> Maltose (R11262, EC 3.2.1.1). Catalysed by alpha-amylase: F384_09425, malS.
- alpha,alpha-Trehalose <=> D-Glucose. alpha,alpha-Trehalose + H2O <=> 2 D-Glucose (R00010, EC 3.2.1.28). Catalysed by alpha,alpha-trehalase: treA (F384_08485), treF (F384_19060).
- L-Homoserine <=> O-Succinyl-L-homoserine. Succinyl-CoA + L-Homoserine <=> CoA + O-Succinyl-L-homoserine (R01777, EC 2.3.1.46). Catalysed by homoserine O-succinyltransferase/O-acetyltransferase: F384_22070.
- O-Succinyl-L-homoserine <=> Succinate + L-Cystathionine. O-Succinyl-L-homoserine + L-Cysteine <=> L-Cystathionine + Succinate (R03260, EC 2.5.1.48). Catalysed by cystathionine gamma-synthase: F384_12945, F384_21640.
- Succinate <=> Succinyl-CoA. ATP + Succinate + CoA <=> ADP + Orthophosphate + Succinyl-CoA (R00405, EC 6.2.1.5). Catalysed by succinyl-CoA synthetase alpha subunit: F384_03200; succinyl-CoA synthetase beta subunit: sucC (F384_03195).
- Succinate <=> Fumarate. Quinone + Succinate <=> Hydroquinone + Fumarate (R02164, EC 1.3.5.1). Catalysed by succinate dehydrogenase flavoprotein subunit: sdhA (F384_03175); succinate dehydrogenase iron-sulfur subunit: sdhB (F384_03180); succinate dehydrogenase cytochrome b subunit: sdhC (F384_03165); succinate dehydrogenase membrane anchor subunit: sdhD (F384_03170); succinate dehydrogenase flavoprotein subunit: F384_23920; succinate dehydrogenase iron-sulfur subunit: F384_23915; succinate dehydrogenase subunit C: F384_23910; succinate dehydrogenase subunit D: F384_23905.
- L-Threonine <=> Glycine. L-Threonine <=> Glycine + Acetaldehyde (R00751, EC 4.1.2.48). Catalysed by threonine aldolase: F384_04145.
- L-Threonine <=> 2-Oxobutanoate. L-Threonine <=> 2-Oxobutanoate + Ammonia (R00996, EC 4.3.1.19). Catalysed by threonine dehydratase: eutB, F384_17145, F384_20500.
- Penicillin <=> Penicilloic acid. Penicillin + H2O <=> Penicilloic acid (R06363, EC 3.5.2.6). Catalysed by beta-lactamase class A: F384_08595.
- Fe-coproporphyrin III <=> Coproporphyrin III. Fe-coproporphyrin III + 2 H+ <=> Coproporphyrin III + Fe2+ (R11329, EC 4.99.1.9). Catalysed by protoporphyrin/coproporphyrin ferrochelatase: F384_02135.
- Aminofructose 6-phosphate <=> Iminoerythrose 4-phosphate. Aminofructose 6-phosphate + D-Ribose 5-phosphate <=> Iminoerythrose 4-phosphate + Sedoheptulose 7-phosphate (R06590, EC 2.2.1.1). Catalysed by transketolase: F384_02555, F384_02560, F384_09925, F384_12270, F384_12275, F384_13615, F384_25935.
- AMP <=> ADP. ATP + AMP <=> 2 ADP (R00127, EC 2.7.4.3). Catalysed by adenylate kinase: adk (F384_02130).
- IMP <=> 1-(5'-Phosphoribosyl)-5-formamido-4-imidazolecarboxamide. IMP + H2O <=> 1-(5'-Phosphoribosyl)-5-formamido-4-imidazolecarboxamide (R01127, EC 3.5.4.10). Catalysed by phosphoribosylaminoimidazolecarboxamide formyltransferase / IMP cyclohydrolase: purH (F384_22045).
- IMP <=> Xanthosine 5'-phosphate. IMP + NAD+ + H2O <=> Xanthosine 5'-phosphate + NADH + H+ (R01130, EC 1.1.1.205). Catalysed by IMP dehydrogenase: F384_13790.
- Xanthosine 5'-phosphate <=> Xanthine. Xanthosine 5'-phosphate + Diphosphate <=> Xanthine + 5-Phospho-alpha-D-ribose 1-diphosphate (R02142, EC 2.4.2.22, 2.4.2.8). Catalysed by hypoxanthine phosphoribosyltransferase: F384_00710; xanthine phosphoribosyltransferase: F384_01225.
- Xanthosine 5'-phosphate <=> Xanthosine. Xanthosine 5'-phosphate + H2O <=> Xanthosine + Orthophosphate (R02719, EC 3.1.3.5). Catalysed by 5'-nucleotidase: F384_02965; 5'/3'-nucleotidase: surE (F384_14940); 5'-nucleotidase / UDP-sugar diphosphatase: ushA (F384_02160).
- Xanthosine <=> Xanthine. Xanthosine + Orthophosphate <=> Xanthine + alpha-D-Ribose 1-phosphate (R02297, EC 2.4.2.1). Catalysed by purine-nucleoside phosphorylase: F384_13370; purine-nucleoside phosphorylase: deoD (F384_16085); purine/pyrimidine-nucleoside phosphorylase: F384_01630.
- L-Asparagine <=> L-Aspartate. ATP + L-Aspartate + Ammonia <=> AMP + Diphosphate + L-Asparagine (R00483, EC 6.3.1.1). Catalysed by aspartate--ammonia ligase: F384_20375.
- L-Asparagine <=> L-Aspartate. L-Asparagine + H2O <=> L-Aspartate + Ammonia (R00485, EC 3.5.1.1). Catalysed by L-asparaginase: ansA (F384_05835), ansB (F384_25835); L-asparaginase / beta-aspartyl-peptidase: F384_03850.
- Sulfate <=> Adenylyl sulfate. ATP + Sulfate <=> Diphosphate + Adenylyl sulfate (R00529, EC 2.7.7.4). Catalysed by sulfate adenylyltransferase subunit 1: cysN (F384_14975); sulfate adenylyltransferase subunit 2: F384_14980.
- L-Asparagine <=> L-Aspartate. ATP + L-Aspartate + L-Glutamine + H2O <=> AMP + Diphosphate + L-Asparagine + L-Glutamate (R00578, EC 6.3.5.4). Catalysed by asparagine synthase (glutamine-hydrolysing): asnB (F384_02960).
- N-Acetylornithine <=> L-Ornithine. N-Acetylornithine + H2O <=> Acetate + L-Ornithine (R00669, EC 3.5.1.16). Catalysed by acetylornithine deacetylase: F384_21745.
- Ethanol <=> Acetaldehyde. Ethanol + NADP+ <=> Acetaldehyde + NADPH + H+ (R00746, EC 1.1.1.2). Catalysed by alcohol/geraniol dehydrogenase (NADP+): F384_16970; alcohol dehydrogenase (NADP+): F384_01350.
- Ethanol <=> Acetaldehyde. Ethanol + NAD+ <=> Acetaldehyde + NADH + H+ (R00754, EC 1.1.1.1). Catalysed by alcohol dehydrogenase: F384_21185; S-(hydroxymethyl)glutathione dehydrogenase / alcohol dehydrogenase: F384_07555; alcohol dehydrogenase: F384_13550; acetaldehyde dehydrogenase / alcohol dehydrogenase: F384_08180; alcohol dehydrogenase, propanol-preferring: adhP (F384_04835), adhP (F384_09945); alcohol dehydrogenase: F384_19420.
- 5-Phosphoribosylamine <=> 5-Phospho-alpha-D-ribose 1-diphosphate. 5-Phosphoribosylamine + Diphosphate + L-Glutamate <=> L-Glutamine + 5-Phospho-alpha-D-ribose 1-diphosphate + H2O (R01072, EC 2.4.2.14). Catalysed by amidophosphoribosyltransferase: F384_12365.
- L-Leucine <=> 4-Methyl-2-oxopentanoate. L-Leucine + 2-Oxoglutarate <=> 4-Methyl-2-oxopentanoate + L-Glutamate (R01090, EC 2.6.1.42). Catalysed by branched-chain amino acid aminotransferase: F384_20490.
- alpha-D-Glucose <=> beta-D-Glucose (R01602, EC 5.1.3.3). Catalysed by aldose 1-epimerase: galM (F384_03420), F384_13975, F384_20985.
- beta-D-Glucose <=> beta-D-Glucose 6-phosphate. ATP + beta-D-Glucose <=> ADP + beta-D-Glucose 6-phosphate (R01600, EC 2.7.1.2). Catalysed by glucokinase: glk.
- Apo-[acyl-carrier protein] <=> Acyl-carrier protein. CoA + Apo-[acyl-carrier protein] <=> Adenosine 3',5'-bisphosphate + Acyl-carrier protein (R01625, EC 2.7.8.7). Catalysed by holo-[acyl-carrier protein] synthase: acpS (F384_14085); enterobactin synthetase component D / holo-[acyl-carrier protein] synthase: F384_02565.
- alpha-D-Glucose <=> alpha-D-Glucose 6-phosphate. ATP + alpha-D-Glucose <=> ADP + alpha-D-Glucose 6-phosphate (R01786, EC 2.7.1.2). Catalysed by glucokinase: glk.
- (S)-3-Hydroxybutanoyl-CoA <=> Acetoacetyl-CoA. (S)-3-Hydroxybutanoyl-CoA + NAD+ <=> Acetoacetyl-CoA + NADH + H+ (R01975, EC 1.1.1.35). Catalysed by 3-hydroxyacyl-CoA dehydrogenase / enoyl-CoA hydratase / 3-hydroxybutyryl-CoA epimerase: fadJ (F384_12485); 3-hydroxyacyl-CoA dehydrogenase / enoyl-CoA hydratase / 3-hydroxybutyryl-CoA epimerase / enoyl-CoA isomerase: fadB (F384_20830).
- N-Acetylornithine <=> N-Acetyl-L-glutamate 5-semialdehyde. N-Acetylornithine + 2-Oxoglutarate <=> N-Acetyl-L-glutamate 5-semialdehyde + L-Glutamate (R02283, EC 2.6.1.11). Catalysed by acetylornithine/N-succinyldiaminopimelate aminotransferase: argD (F384_18345).
- Prunasin <=> Mandelonitrile. Prunasin + H2O <=> Mandelonitrile + D-Glucose (R02558, EC 3.2.1.21). Catalysed by beta-glucosidase: F384_11380; beta-glucosidase: F384_22790.
- (R,R)-Butane-2,3-diol <=> (R)-Acetoin. (R,R)-Butane-2,3-diol + NAD+ <=> (R)-Acetoin + NADH + H+ (R02946, EC 1.1.1.4). Catalysed by meso-butanediol dehydrogenase / (S,S)-butanediol dehydrogenase / diacetyl reductase: F384_02520.
- Prunasin <=> Amygdalin. Prunasin + D-Glucose <=> Amygdalin + H2O (R02985, EC 3.2.1.21). Catalysed by beta-glucosidase: F384_11380; beta-glucosidase: F384_22790.
- (S)-3-Hydroxybutanoyl-CoA <=> Crotonoyl-CoA. (S)-3-Hydroxybutanoyl-CoA <=> Crotonoyl-CoA + H2O (R03026, EC 4.2.1.150, 4.2.1.17). Catalysed by short-chain-enoyl-CoA hydratase: F384_09995, F384_15720; 3-hydroxyacyl-CoA dehydrogenase / enoyl-CoA hydratase / 3-hydroxybutyryl-CoA epimerase: fadJ; 3-hydroxyacyl-CoA dehydrogenase / enoyl-CoA hydratase / 3-hydroxybutyryl-CoA epimerase / enoyl-CoA isomerase: fadB.
- (S,S)-Butane-2,3-diol <=> (S)-Acetoin. (S,S)-Butane-2,3-diol + NAD+ <=> (S)-Acetoin + NADH + H+ (R03707, EC 1.1.1.76). Catalysed by meso-butanediol dehydrogenase / (S,S)-butanediol dehydrogenase / diacetyl reductase: F384_02520.
- 5-Phosphoribosylamine <=> 5'-Phosphoribosylglycinamide. ATP + 5-Phosphoribosylamine + Glycine <=> ADP + Orthophosphate + 5'-Phosphoribosylglycinamide (R04144, EC 6.3.4.13). Catalysed by phosphoribosylamine---glycine ligase: F384_22040.
- 5'-Phosphoribosylglycinamide <=> 5'-Phosphoribosyl-N-formylglycinamide. 10-Formyltetrahydrofolate + 5'-Phosphoribosylglycinamide <=> Tetrahydrofolate + 5'-Phosphoribosyl-N-formylglycinamide (R04325, EC 2.1.2.2). Catalysed by phosphoribosylglycinamide formyltransferase 1: purN (F384_13760).
- 5'-Phosphoribosyl-N-formylglycinamide <=> 2-(Formamido)-N1-(5'-phosphoribosyl)acetamidine. ATP + 5'-Phosphoribosyl-N-formylglycinamide + L-Glutamine + H2O <=> ADP + Orthophosphate + 2-(Formamido)-N1-(5'-phosphoribosyl)acetamidine + L-Glutamate (R04463, EC 6.3.5.3). Catalysed by phosphoribosylformylglycinamidine synthase: F384_14045.
- 2-(Formamido)-N1-(5'-phosphoribosyl)acetamidine <=> Aminoimidazole ribotide. ATP + 2-(Formamido)-N1-(5'-phosphoribosyl)acetamidine <=> ADP + Orthophosphate + Aminoimidazole ribotide (R04208, EC 6.3.3.1). Catalysed by phosphoribosylformylglycinamidine cyclo-ligase: F384_13755.
- Aminoimidazole ribotide <=> 5-Carboxyamino-1-(5-phospho-D-ribosyl)imidazole. ATP + Aminoimidazole ribotide + HCO3- <=> ADP + Orthophosphate + 5-Carboxyamino-1-(5-phospho-D-ribosyl)imidazole (R07404, EC 6.3.4.18). Catalysed by 5-(carboxyamino)imidazole ribonucleotide synthase: F384_02250.
- 5-Carboxyamino-1-(5-phospho-D-ribosyl)imidazole <=> 1-(5-Phospho-D-ribosyl)-5-amino-4-imidazolecarboxylate (R07405, EC 5.4.99.18). Catalysed by 5-(carboxyamino)imidazole ribonucleotide mutase: purE (F384_02255).
- 1-(5-Phospho-D-ribosyl)-5-amino-4-imidazolecarboxylate <=> 1-(5'-Phosphoribosyl)-5-amino-4-(N-succinocarboxamide)-imidazole. ATP + 1-(5-Phospho-D-ribosyl)-5-amino-4-imidazolecarboxylate + L-Aspartate <=> ADP + Orthophosphate + 1-(5'-Phosphoribosyl)-5-amino-4-(N-succinocarboxamide)-imidazole (R04591, EC 6.3.2.6). Catalysed by phosphoribosylaminoimidazole-succinocarboxamide synthase: F384_13675.
- 1-(5'-Phosphoribosyl)-5-amino-4-(N-succinocarboxamide)-imidazole <=> 1-(5'-Phosphoribosyl)-5-amino-4-imidazolecarboxamide. 1-(5'-Phosphoribosyl)-5-amino-4-(N-succinocarboxamide)-imidazole <=> Fumarate + 1-(5'-Phosphoribosyl)-5-amino-4-imidazolecarboxamide (R04559, EC 4.3.2.2). Catalysed by adenylosuccinate lyase: F384_05605.
- 1-(5'-Phosphoribosyl)-5-amino-4-imidazolecarboxamide <=> 1-(5'-Phosphoribosyl)-5-formamido-4-imidazolecarboxamide. 10-Formyltetrahydrofolate + 1-(5'-Phosphoribosyl)-5-amino-4-imidazolecarboxamide <=> Tetrahydrofolate + 1-(5'-Phosphoribosyl)-5-formamido-4-imidazolecarboxamide (R04560, EC 2.1.2.3). Catalysed by phosphoribosylaminoimidazolecarboxamide formyltransferase / IMP cyclohydrolase: purH.
- 5'-Phosphoribosylglycinamide <=> 5'-Phosphoribosyl-N-formylglycinamide. Formate + ATP + 5'-Phosphoribosylglycinamide <=> ADP + Orthophosphate + 5'-Phosphoribosyl-N-formylglycinamide (R06974, EC 6.3.1.21). Catalysed by phosphoribosylglycinamide formyltransferase 2: F384_08930.
- (2S,3S)-3-Hydroxy-2-methylbutanoyl-CoA <=> 2-Methylacetoacetyl-CoA. (2S,3S)-3-Hydroxy-2-methylbutanoyl-CoA + NAD+ <=> 2-Methylacetoacetyl-CoA + NADH + H+ (R04203, EC 1.1.1.35). Catalysed by 3-hydroxyacyl-CoA dehydrogenase / enoyl-CoA hydratase / 3-hydroxybutyryl-CoA epimerase: fadJ; 3-hydroxyacyl-CoA dehydrogenase / enoyl-CoA hydratase / 3-hydroxybutyryl-CoA epimerase / enoyl-CoA isomerase: fadB.
- (2S,3S)-3-Hydroxy-2-methylbutanoyl-CoA <=> 2-Methylbut-2-enoyl-CoA. (2S,3S)-3-Hydroxy-2-methylbutanoyl-CoA <=> 2-Methylbut-2-enoyl-CoA + H2O (R04204, EC 4.2.1.17). Catalysed by 3-hydroxyacyl-CoA dehydrogenase / enoyl-CoA hydratase / 3-hydroxybutyryl-CoA epimerase: fadJ; 3-hydroxyacyl-CoA dehydrogenase / enoyl-CoA hydratase / 3-hydroxybutyryl-CoA epimerase / enoyl-CoA isomerase: fadB.
- 2-Octaprenyl-6-methoxy-1,4-benzoquinone <=> 2-Octaprenyl-3-methyl-6-methoxy-1,4-benzoquinone. 2-Octaprenyl-6-methoxy-1,4-benzoquinone + S-Adenosyl-L-methionine <=> 2-Octaprenyl-3-methyl-6-methoxy-1,4-benzoquinone + S-Adenosyl-L-homocysteine (R04990). Catalysed by demethylmenaquinone methyltransferase / 2-methoxy-6-polyprenyl-1,4-benzoquinol methylase: ubiE.
- 2-Octaprenyl-3-methyl-5-hydroxy-6-methoxy-1,4-benzoquinone <=> Ubiquinone-8. 2-Octaprenyl-3-methyl-5-hydroxy-6-methoxy-1,4-benzoquinone + S-Adenosyl-L-methionine <=> Ubiquinone-8 + S-Adenosyl-L-homocysteine (R05614, EC 2.1.1.64). Catalysed by 2-polyprenyl-6-hydroxyphenyl methylase / 3-demethylubiquinone-9 3-methyltransferase: F384_11970.
- meso-2,3-Butanediol <=> (R)-Acetoin. meso-2,3-Butanediol + NAD+ <=> (R)-Acetoin + NADH + H+ (R10505, EC 1.1.1.-). Catalysed by meso-butanediol dehydrogenase / (S,S)-butanediol dehydrogenase / diacetyl reductase: F384_02520.
- UDP-glucose <=> D-Glucose 1-phosphate. UTP + D-Glucose 1-phosphate <=> Diphosphate + UDP-glucose (R00289, EC 2.7.7.9). Catalysed by UTP--glucose-1-phosphate uridylyltransferase: F384_08195, F384_10990.
- D-Fructose <=> D-Fructose 6-phosphate. ATP + D-Fructose <=> ADP + D-Fructose 6-phosphate (R00760, EC 2.7.1.4). Catalysed by fructokinase: F384_01640, F384_22780.
- Sucrose <=> D-Fructose. Sucrose + H2O <=> D-Fructose + D-Glucose (R00801, EC 3.2.1.20). Catalysed by alpha-glucosidase: F384_01675.
- UDP-glucose <=> alpha,alpha'-Trehalose 6-phosphate. UDP-glucose + alpha-D-Glucose 6-phosphate <=> UDP + alpha,alpha'-Trehalose 6-phosphate (R02737, EC 2.4.1.15). Catalysed by trehalose 6-phosphate synthase: F384_09220.
- alpha,alpha'-Trehalose 6-phosphate <=> alpha,alpha-Trehalose. alpha,alpha'-Trehalose 6-phosphate + H2O <=> alpha,alpha-Trehalose + Orthophosphate (R02778, EC 3.1.3.12). Catalysed by trehalose 6-phosphate phosphatase: F384_09225.
- Enzyme N6-(dihydrolipoyl)lysine + NAD+ <=> Enzyme N6-(lipoyl)lysine + NADH + H+ (R07618, EC 1.8.1.4). Catalysed by dihydrolipoyl dehydrogenase: F384_00585.
- Sinigrin-6-phosphate + H2O <=> Allyl isothiocyanate + Sulfate + D-Glucose 6-phosphate (R13792, EC 3.2.1.86). Catalysed by 6-phospho-beta-glucosidase: F384_13750, F384_14770, F384_15985, F384_20000.

Other genes on the map:
- glpE (F384_18600): thiosulfate sulfurtransferase [K02439; EC 2.8.1.1]
- F384_05405: phosphate acyltransferase [K03621; EC 2.3.1.274]
- F384_17345: hypothetical protein [K24843]

The pathway described above: Biosynthesis of secondary metabolites - Citrobacter amalonaticus Y19
KEGG pathway cama01110

Modules complete in this genome:
- Valine/isoleucine biosynthesis, pyruvate => valine / 2-oxobutanoate => isoleucine (M00019)
- Cysteine biosynthesis, serine => cysteine (M00021)
- Shikimate pathway, phosphoenolpyruvate + erythrose-4P => chorismate (M00022)
- Tryptophan biosynthesis, chorismate => tryptophan (M00023)
- Phenylalanine biosynthesis, chorismate => phenylpyruvate => phenylalanine (M00024)
- Riboflavin biosynthesis, plants and bacteria, GTP => riboflavin/FMN/FAD (M00125)
- C10-C20 isoprenoid biosynthesis, bacteria (M00364)
- Histidine biosynthesis, PRPP => histidine (M00026)
- Glyoxylate cycle (M00012)
- Menaquinone biosynthesis, chorismate (+ polyprenyl-PP) => menaquinol (M00116)
- Ubiquinone biosynthesis, prokaryotes, chorismate (+ polyprenyl-PP) => ubiquinol (M00117)
- Pantothenate biosynthesis, valine/L-aspartate => pantothenate (M00119)
- Threonine biosynthesis, aspartate => homoserine => threonine (M00018)
- Heme biosynthesis, plants and bacteria, glutamate => heme (M00121)
- C5 isoprenoid biosynthesis, non-mevalonate pathway (M00096)
- Leucine biosynthesis, 2-oxoisovalerate => 2-oxoisocaproate (M00432)
- Siroheme biosynthesis, glutamyl-tRNA => siroheme (M00846)
- Ubiquinone biosynthesis, O2-independent, prokaryotes, chorismate (+ polyprenyl-PP) => ubiquinol (M00989)
